Cardiolipin Biosynthesis CL(14:0/i-16:0/18:0/i-22:0) (SMP0203613)

Organism: Homo sapiens
Category: Metabolite Pathway / Metabolic

Description
Cardiolipin (CL) is an important component of the inner mitochondrial membrane where it constitutes about 20% of the total lipid composition. It is essential for the optimal function of numerous enzymes that are involved in mitochondrial energy metabolism (Wikipedia). Cardiolipin biosynthesis occurs mainly in the mitochondria, but there also exists an alternative synthesis route for CDP-diacylglycerol that takes place in the endoplasmic reticulum. This second route may supplement this pathway. All membrane-localized enzymes are coloured dark green in the image. First, dihydroxyacetone phosphate (or glycerone phosphate) from glycolysis is used by the cytosolic enzyme glycerol-3-phosphate dehydrogenase [NAD(+)] to synthesize sn-glycerol 3-phosphate. Second, the mitochondrial outer membrane enzyme glycerol-3-phosphate acyltransferase esterifies an acyl-group to the sn-1 position of sn-glycerol 3-phosphate to form 1-acyl-sn-glycerol 3-phosphate (lysophosphatidic acid or LPA). Third, the enzyme 1-acyl-sn-glycerol-3-phosphate acyltransferase converts LPA into phosphatidic acid (PA or 1,2-diacyl-sn-glycerol 3-phosphate) by esterifying an acyl-group to the sn-2 position of the glycerol backbone. PA is then transferred to the inner mitochondrial membrane to continue cardiolipin synthesis. Fourth, magnesium-dependent phosphatidate cytidylyltransferase catalyzes the conversion of PA into CDP-diacylglycerol. Fifth, CDP-diacylglycerol--glycerol-3-phosphate 3-phosphatidyltransferase synthesizes phosphatidylglycerophosphate (PGP). Sixth, phosphatidylglycerophosphatase and protein-tyrosine phosphatase dephosphorylates PGP to form phosphatidylglycerol (PG). Last, cardiolipin synthase catalyzes the synthesis of cardiolipin by transferring a phosphatidyl group from a second CDP-diacylglycerol to PG. It requires a divalent metal cation cofactor.

References
PMID 16678169, PMID 21173190, PMID 22409430, PMID 16460752, PMID 24549054, PMID 7772607, PMID 14702039, PMID 17974005